D-Glutamine and D-glutamate metabolism in Gardnerella vaginalis
Subsystem of 2702.99 (emmamglass/bacterialvaginosis_interactions), a genome-scale metabolic model of Gardnerella vaginalis. It holds 3 reactions and 4 genes.
The model file names no subsystems; reactions are grouped by the subsystem or pathway that their identifiers have in BiGG, VMH, KEGG or MetaCyc, so a group may be only a fragment of its pathway.
Gene identifiers with a prefix, such as gvg:HMPREF0421_20475, appear to be sequence matches in KEGG and can belong to other species.

1. UDP-N-acetylmuramate:L-alanine ligase (ADP-forming) (rxn02286_c), EC 6.3.2.8
   UDP-MurNAc + ATP + L-Alanine => ADP + Phosphate + H+ + UDP-N-acetylmuramoyl-L-alanine  (cytosol)
   Genes: gvg:HMPREF0421_20475 or ndk:I601_2734

2. UDP-N-acetylmuramoyl-L-alanine:D-glutamate ligase(ADP-forming) (rxn02008_c), EC 6.3.2.9
   UDP-N-acetylmuramoyl-L-alanine + D-Glutamate + ATP => UDP-N-acetylmuramoyl-L-alanyl-D-glutamate + ADP + Phosphate + H+  (cytosol)
   Genes: gvg:HMPREF0421_20472

3. Glutamate Racemase (rxn00193_c), EC 5.1.1.3
   L-Glutamate <=> D-Glutamate  (cytosol)
   Genes: gvg:HMPREF0421_20490

Genes: gvg:HMPREF0421_20472, gvg:HMPREF0421_20475, ndk:I601_2734, gvg:HMPREF0421_20490